Path2Models BMID000000140654: Taurine and hypotaurine metabolism
Organism: Methylobacterium extorquens (strain DSM 5838 / DM4)
6 reactions and 23 genes.
The model assigns no subsystems; reactions are grouped by the KEGG pathway of their KEGG reaction, so a group may be only a fragment of its pathway. Arrows are two-way because the pipeline did not curate directions.

- acetyl phosphate(2-) + HSO(3)(-) <=> sulfoacetaldehyde + phosphate in the intracellular. acetyl-phosphate:sulfite S-acetyltransferase (acyl-phosphate hydrolysing, 2-oxoethyl-forming) (EC 2.3.3.15), encoded by xsc or MetaCyc_GJA1_757_MONOMER. KEGG R05651.
- taurine + (5-L-Glutamyl)-peptide <=> a peptide + 5-Glutamyl-taurine in the intracellular. (5-L-glutamyl)-peptide:taurine 5-glutamyltransferase (EC 2.3.2.2), encoded by METD_RS06505 or ggt or ggt. KEGG R01687.
- acetyl phosphate(2-) + ADP <=> acetate + ATP in the intracellular. ATP:acetate phosphotransferase (EC 2.7.2.1, 2.7.2.15), encoded by METD_RS01340 or METD_RS02395 or METD_RS03580 or METD_RS06200 or METD_RS28050 or MetaCyc_GJA1_5991_MONOMER or MetaCyc_GJA1_285_MONOMER or MetaCyc_GJA1_517_MONOMER or MetaCyc_GJA1_759_MONOMER or MetaCyc_GJA1_1395_MONOMER or MetaCyc_GJA1_4459_MONOMER. KEGG R00315.
- H2O + NAD(+) + L-glutamate <=> H(+) + NADH(2-) + NH4(+) + 2-oxoglutarate in the intracellular. L-glutamate:NAD+ oxidoreductase (deaminating) (EC 1.4.1.2, 1.4.1.3, 1.4.1.4), encoded by METD_RS20350 or METD_RS12555 or gltB or METD_RS18410. KEGG R00243.
- H2O + L-alanine zwitterion + NAD(+) <=> H(+) + NADH(2-) + NH4(+) + pyruvate in the intracellular. L-Alanine:NAD+ oxidoreductase (deaminating) (EC 1.4.1.1), encoded by METD_RS10960 or METD_RS23745. KEGG R00396.
- CoA + acetyl phosphate(2-) <=> acetyl-CoA(4-) + phosphate in the intracellular. acetyl-CoA:phosphate acetyltransferase (EC 2.3.1.8), encoded by MetaCyc_GJA1_5990_MONOMER or MetaCyc_GJA1_1394_MONOMER. KEGG R00230.